SRR9274942.asm1 (Gibbons-Lab/2021_microbiome_course_data): Iron uptake and metabolism
Organism: an organism or community that the file does not name
6 reactions and 3 genes.
The model file names no subsystems; reactions are grouped by the subsystem or pathway that their identifiers have in BiGG, VMH, KEGG or MetaCyc, so a group may be only a fragment of its pathway.

1. Iron transport from ferric dicitrate via ABC system  periplasm (FE3DCIT2abcpp)
   ATP [cytosol] + Fe(III)dicitrate [periplasm] + H2O [cytosol] → ADP [cytosol] + Fe(III)dicitrate [cytosol] + H+ [cytosol] + Phosphate [cytosol]
   Genes: k141_37_170 or k141_37_314

2. Ferric dicitrate chelation (FE3DCITCH)
   2 Citrate + Iron (Fe3+) ⇌ Fe(III)dicitrate  (cytosol)
   Genes: none (spontaneous)

3. Ferrypioverdine  Pputida specific  Ton dependent transport (FE3PYOVD2tonex)
   Ferrypyoverdine P putida KT2440 specific [extracellular space] + H+ [periplasm] → Ferrypyoverdine P putida KT2440 specific [periplasm] + H+ [cytosol]

4. Ferrypyoverdine  dissociation reduction  Pputida specific (FE3PYOVDDR2)
   2 Ferrypyoverdine P putida KT2440 specific + Reduced pyrroloquinoline-quinone ⇌ 2 Fe2+ + 2 H+ + Pyrroloquinoline-quinone + 2 Pyoverdine P putida specific  (periplasm)

5. Pyoverdine export system (PYOVD2tex)
   ATP [cytosol] + H2O [cytosol] + Pyoverdine P putida specific [periplasm] → ADP [cytosol] + H+ [cytosol] + Phosphate [cytosol] + Pyoverdine P putida specific [extracellular space]
   Genes: k141_37_449

6. Ferripyoverdine complex formation  P putida KT2440 specific (FE3PYOVDL2)
   Iron (Fe3+) + Pyoverdine P putida specific ⇌ Ferrypyoverdine P putida KT2440 specific  (extracellular space)
   Genes: none (spontaneous)

Genes: k141_37_170, k141_37_314, k141_37_449